One subsystem of Path2Models BMID000000142726, a genome-scale metabolic model of Streptococcus pyogenes M1 476: 15 reactions and 13 genes.
The model assigns no subsystems; reactions are grouped by the KEGG pathway of their KEGG reaction, so a group may be only a fragment of its pathway. Arrows are two-way because the pipeline did not curate directions.

- H(+) + H(+) + pyruvate + Thiamine diphosphate ⇌ CO(2) + 2-Hydroxyethyl-ThPP in the intracellular. pyruvate:thiamin diphosphate acetaldehydetransferase (decarboxylating) (EC 1.2.4.1, 2.2.1.6, 4.1.1.1), encoded by M1GAS476_0814 or M1GAS476_0815 or M1GAS476_0817 or M1GAS476_0818.
- H(+) + [Dihydrolipoyllysine-residue acetyltransferase] S-acetyldihydrolipoyllysine + Thiamine diphosphate ⇌ 2-Hydroxyethyl-ThPP + Enzyme N6-(lipoyl)lysine in the intracellular. R03270 (EC 1.2.4.1), encoded by M1GAS476_0814 or M1GAS476_0815 or M1GAS476_0817 or M1GAS476_0818.
- H(+) + NADH(2-) + Enzyme N6-(lipoyl)lysine ⇌ dihydrolipoylprotein + NAD(+) in the intracellular. enzyme N6-(dihydrolipoyl)lysine:NAD+ oxidoreductase (EC 1.8.1.4), encoded by M1GAS476_0818 or M1GAS476_0814 or M1GAS476_0815 or M1GAS476_0817.
- dihydrolipoylprotein + acetyl-CoA(4-) ⇌ CoA + [Dihydrolipoyllysine-residue acetyltransferase] S-acetyldihydrolipoyllysine in the intracellular. acetyl-CoA:enzyme N6-(dihydrolipoyl)lysine S-acetyltransferase (EC 2.3.1.12), encoded by M1GAS476_0817 or M1GAS476_0814 or M1GAS476_0815 or M1GAS476_0818.
- dihydrolipoylprotein + succinyl-CoA(5-) ⇌ CoA + [Dihydrolipoyllysine-residue succinyltransferase] S-succinyldihydrolipoyllysine in the intracellular. succinyl-CoA:enzyme N6-(dihydrolipoyl)lysine S-succinyltransferase (EC 2.3.1.61), encoded by M1GAS476_0818.
- [Dihydrolipoyllysine-residue succinyltransferase] S-succinyldihydrolipoyllysine + Thiamine diphosphate ⇌ 3-Carboxy-1-hydroxypropyl-ThPP + Enzyme N6-(lipoyl)lysine in the intracellular. R03316 (EC 1.2.4.2), encoded by M1GAS476_0818.
- 2 H(+) + 2-oxoglutarate + Thiamine diphosphate ⇌ CO(2) + 3-Carboxy-1-hydroxypropyl-ThPP in the intracellular. R00621 (EC 1.2.4.2), encoded by M1GAS476_0818.
- H(+) + CO(2) + reduced ferredoxin + acetyl-CoA(4-) ⇌ CoA + oxidized ferredoxin + pyruvate in the intracellular. pyruvate:ferredoxin 2-oxidoreductase (CoA-acetylating) (EC 1.2.7.-, 1.2.7.1), encoded by M1GAS476_0814 or M1GAS476_0815 or M1GAS476_0817 or M1GAS476_0818 or M1GAS476_1649 or M1GAS476_1792.
- 2 H(+) + CO(2) + 2 reduced ferredoxin + succinyl-CoA(5-) ⇌ CoA + 2 oxidized ferredoxin + 2-oxoglutarate in the intracellular. 2-oxoglutarate:ferredoxin oxidoreductase (decarboxylating) (EC 1.2.7.3), encoded by M1GAS476_0818.
- pyruvate + ATP + bicarbonate ⇌ H(+) + oxaloacetate + ADP + phosphate in the intracellular. Pyruvate:carbon-dioxide ligase (ADP-forming) (EC 6.4.1.1), encoded by M1GAS476_0950 or M1GAS476_0959 or M1GAS476_0965.
- CO(2) + ADP + phosphoenolpyruvate ⇌ ATP + oxaloacetate in the intracellular. ATP:oxaloacetate carboxy-lyase (transphosphorylating;phosphoenolpyruvate-forming) (EC 4.1.1.49), encoded by M1GAS476_0559.
- H(+) + oxaloacetate + GTP ⇌ CO(2) + GDP(2-) + phosphoenolpyruvate in the intracellular. GTP:oxaloacetate carboxy-lyase (adding GTP;phosphoenolpyruvate-forming) (EC 4.1.1.32), encoded by M1GAS476_0559.
- H(+) + CO(2) + phosphoenolpyruvate + IDP ⇌ ITP(3-) + oxaloacetate in the intracellular. ITP:oxaloacetate carboxy-lyase (adding ITP; phosphoenolpyruvate-forming) (EC 4.1.1.32, 4.1.1.49), encoded by M1GAS476_0559.
- H2O + acetyl-CoA(4-) + oxaloacetate ⇌ H(+) + CoA + citrate in the intracellular. acetyl-CoA:oxaloacetate C-acetyltransferase (thioester-hydrolysing) (EC 2.3.3.1, 2.3.3.3, 4.1.3.7), encoded by M1GAS476_0960 or M1GAS476_0962 or M1GAS476_0963.
- CoA + citrate + ATP ⇌ acetyl-CoA(4-) + oxaloacetate + ADP + phosphate in the intracellular. acetyl-CoA:oxaloacetate C-acetyltransferase [(pro-S)-carboxymethyl-forming, ADP-phosphorylating] (EC 2.3.3.8, 4.1.3.6), encoded by M1GAS476_0960 or M1GAS476_0962 or M1GAS476_0963.

Genes: M1GAS476_0814, M1GAS476_0815, M1GAS476_0817, M1GAS476_0818, M1GAS476_1649, M1GAS476_1792, M1GAS476_0559, M1GAS476_0950, M1GAS476_0959, M1GAS476_0965, M1GAS476_0960, M1GAS476_0962, M1GAS476_0963

Subsystem: Citrate cycle (TCA cycle)